One subsystem of modelS_change_2_remove_GLUN_reaction_120917 (tjasakumelj/gem_sco), a genome-scale metabolic model of Streptomyces coelicolor A3(2): 4 reactions and 3 genes.
The model file names no subsystems; reactions are grouped by the subsystem or pathway that their identifiers have in BiGG, VMH, KEGG or MetaCyc, so a group may be only a fragment of its pathway.

1. cys-1L-myo-inositol 2-deoxy-D-glucopyranoside synthase
   ATP + L-Cysteine + 1-O-(2-Amino-2-deoxy-alpha-D-glucopyranosyl)-1D-myo-inositol => 2 H+ + AMP + Diphosphate + 1-O-[2-(L-Cysteinamido)-2-deoxy-alpha-D-glucopyranosyl]-1D-myo-inositol  (cytoplasm)
   Genes: SCO1663

2. mycothiol reductase (nadp dependent)
   NADP+ + 2 mycothiol (reduced) <=> NADPH + H+ + Mycothione  (cytoplasm)

3. Peroxidase (multiple substrates), EC 1.11.1.21, 1.11.1.6, 1.11.1.7
   Hydrogen peroxide + Methanol => 2 H2O + Formaldehyde  (cytoplasm)
   Genes: SCO0560

4. aldehyde dehydrogenase (formaldehyde, NAD), EC 1.2.1.46
   H2O + NAD+ + Formaldehyde => 2 H+ + NADH + Formate  (cytoplasm)
   Genes: SCO4055

Subsystem: Redox Metabolism